EMBL GEMs Neofamilia massiliensis SIT13: Nucleotide Salvage Pathway
Organism: Neofamilia massiliensis SIT13
78 reactions and 30 genes.
The model file names no subsystems; reactions are grouped by the subsystem or pathway that their identifiers have in BiGG, VMH, KEGG or MetaCyc, so a group may be only a fragment of its pathway.

1. Adenylate kinase, EC 2.7.4.3
   AMP + ATP <=> 2 ADP  (cytosol)
   Genes: WP_054251594.1

2. Adentylate kinase (GTP), EC 2.7.4.4
   AMP + GTP <=> ADP + GDP  (cytosol)
   Genes: WP_054251594.1

3. ATP amine hydrolysis (spontaneous), EC 3.5.4.18
   ATP + H+ + H2O => ITP + Ammonium  (cytosol)
   Genes: none (spontaneous)

4. Adentylate kinase (ITP)
   AMP + ITP <=> ADP + IDP  (cytosol)
   Genes: WP_054251594.1

5. Nucleoside-triphosphatase (ITP), EC 3.6.1.5
   H2O + ITP => H+ + IDP + Phosphate  (cytosol)
   Genes: WP_082380191.1

6. Nucleoside triphosphate pyrophosphorylase (itp), EC 3.6.1.8
   H2O + ITP => H+ + IMP + Diphosphate  (cytosol)
   Genes: WP_054251844.1 or WP_054253020.1

7. 5'-nucleotidase (IMP), EC 3.1.3.5
   H2O + IMP => Inosine + Phosphate  (cytosol)
   Genes: WP_054252646.1 or WP_054252985.1

8. Inosine hydrolase, EC 3.2.2.8
   H2O + Inosine => Hypoxanthine + D-Ribose  (cytosol)

9. Hypoxanthine phosphoribosyltransferase (Hypoxanthine), EC 2.4.2.8
   Hypoxanthine + 5-Phospho-alpha-D-ribose 1-diphosphate => IMP + Diphosphate  (cytosol)
   Genes: WP_054251850.1

10. Purine-nucleoside phosphorylase (Deoxyinosine), EC 2.4.2.4
   Deoxyinosine + Phosphate <=> 2-Deoxy-D-ribose 1-phosphate + Hypoxanthine  (cytosol)

11. Deoxyuridine phosphorylase, EC 2.4.2.4
   Deoxyuridine + Phosphate <=> 2-Deoxy-D-ribose 1-phosphate + Uracil  (cytosol)
   Genes: WP_054252080.1

12. Purine-nucleoside phosphorylase (Deoxyadenosine), EC 2.4.2.1
   Deoxyadenosine + Phosphate <=> 2-Deoxy-D-ribose 1-phosphate + Adenine  (cytosol)
   Genes: WP_054252080.1

13. Adenine deaminase, EC 3.5.4.2
   Adenine + H+ + H2O => Hypoxanthine + Ammonium  (cytosol)
   Genes: WP_054252975.1

14. Adenine phosphoribosyltransferase, EC 2.4.2.8
   Adenine + 5-Phospho-alpha-D-ribose 1-diphosphate => AMP + Diphosphate  (cytosol)
   Genes: WP_054252105.1

15. Purine-nucleoside phosphorylase (Adenosine), EC 2.4.2.1
   Adenosine + Phosphate <=> Adenine + Alpha-D-Ribose 1-phosphate  (cytosol)
   Genes: WP_054252080.1

16. Pyrimidine-nucleoside phosphorylase (uracil), EC 2.4.2.3
   Phosphate + Uridine <=> Alpha-D-Ribose 1-phosphate + Uracil  (cytosol)
   Genes: WP_054251735.1

17. Uracil phosphoribosyltransferase, EC 2.4.2.9
   5-Phospho-alpha-D-ribose 1-diphosphate + Uracil => Diphosphate + UMP  (cytosol)
   Genes: WP_054251493.1 or WP_054251709.1

18. 5'-nucleotidase (UMP), EC 3.1.3.5
   H2O + UMP => Phosphate + Uridine  (cytosol)
   Genes: WP_054252646.1 or WP_054252881.1 or WP_054252985.1

19. Uridine kinase  ATPUridine, EC 2.7.1.48
   ATP + Uridine => ADP + H+ + UMP  (cytosol)
   Genes: WP_054252183.1 or WP_054252481.1

20. UMP kinase, EC 2.7.4.4
   ATP + UMP <=> ADP + UDP  (cytosol)
   Genes: WP_054252057.1 or WP_054252094.1

21. Uridine kinase (GTP:Uridine), EC 2.7.1.48
   GTP + Uridine => GDP + H+ + UMP  (cytosol)
   Genes: WP_054252183.1 or WP_054252481.1

22. CMP nucleosidase, EC 3.2.2.10
   CMP + H2O => Cytosine + Alpha-D-Ribose 5-phosphate  (cytosol)

23. Cytidylate kinase (CMP), EC 2.7.4.25
   ATP + CMP <=> ADP + CDP  (cytosol)
   Genes: WP_054252057.1

24. Ribonucleoside-diphosphate reductase (CDP), EC 1.17.4.1
   CDP + Reduced thioredoxin => DCDP + H2O + Oxidized thioredoxin  (cytosol)
   Genes: WP_054251875.1 or WP_054252367.1

25. Cytidylate kinase (dCMP), EC 2.7.4.25
   ATP + DCMP <=> ADP + DCDP  (cytosol)
   Genes: WP_054252057.1

26. Nucleoside-diphosphate kinase (ATP:dCDP), EC 2.7.4.6
   ATP + DCDP <=> ADP + DCTP  (cytosol)

27. Nucleoside triphosphate pyrophosphorylase (dctp), EC 3.6.1.65
   DCTP + H2O => DCMP + H+ + Diphosphate  (cytosol)
   Genes: WP_054251844.1

28. 5'-nucleotidase (dCMP), EC 3.1.3.89
   DCMP + H2O => Deoxycytidine + Phosphate  (cytosol)
   Genes: WP_054252646.1 or WP_054252985.1

29. Deoxycytidine deaminase, EC 3.5.4.5
   Deoxycytidine + H+ + H2O => Deoxyuridine + Ammonium  (cytosol)
   Genes: WP_054252148.1

30. Deoxyuridine kinase (ATP:Deoxyuridine), EC 2.7.1.21
   ATP + Deoxyuridine => ADP + DUMP + H+  (cytosol)
   Genes: WP_054252529.1

31. 5'-nucleotidase (dUMP), EC 3.1.3.89
   DUMP + H2O => Deoxyuridine + Phosphate  (cytosol)
   Genes: WP_054252646.1 or WP_054252881.1 or WP_054252985.1

32. Thymidylate synthase, EC 2.1.1.45
   DUMP + 5,10-Methylenetetrahydrofolate => 7,8-Dihydrofolate + DTMP  (cytosol)
   Genes: WP_054252507.1

33. DTMP kinase, EC 2.7.4.9
   ATP + DTMP <=> ADP + DTDP  (cytosol)
   Genes: WP_054251901.1

34. Nucleoside-diphosphate kinase (ATP:dTDP), EC 2.7.4.6
   ATP + DTDP <=> ADP + DTTP  (cytosol)

35. Nucleoside triphosphate pyrophosphorylase (dttp), EC 3.6.1.19
   DTTP + H2O => DTMP + H+ + Diphosphate  (cytosol)
   Genes: WP_054251844.1

36. 5'-nucleotidase (dTMP), EC 3.1.3.89
   DTMP + H2O => Phosphate + Thymidine  (cytosol)
   Genes: WP_054252646.1 or WP_054252881.1 or WP_054252985.1

37. Thymidine kinase (ATP:thymidine), EC 2.7.1.21
   ATP + Thymidine => ADP + DTMP + H+  (cytosol)
   Genes: WP_054252529.1

38. Uridylate kinase (dUMP), EC 2.7.4.9
   ATP + DUMP <=> ADP + DUDP  (cytosol)
   Genes: WP_054251901.1 or WP_054252057.1 or WP_054252094.1

39. Nucleoside-diphosphate kinase (ATP:dUDP), EC 2.7.4.6
   ATP + DUDP <=> ADP + DUTP  (cytosol)

40. DUTP diphosphatase, EC 3.6.1.23
   DUTP + H2O => DUMP + H+ + Diphosphate  (cytosol)
   Genes: WP_054251927.1

41. DATP amine hydrolysis (spontaneous)
   DATP + H+ + H2O => DITP + Ammonium  (cytosol)
   Genes: none (spontaneous)

42. Nucleoside triphosphate pyrophosphorylase (ditp), EC 3.6.1.66
   DITP + H2O => DIMP + H+ + Diphosphate  (cytosol)
   Genes: WP_054251844.1 or WP_054253020.1

43. 5'-nucleotidase (dIMP)
   DIMP + H2O => Deoxyinosine + Phosphate  (cytosol)

44. GTP amine hydrolysis (spontaneous)
   GTP + H+ + H2O => Ammonium + XTP  (cytosol)
   Genes: none (spontaneous)

45. Nucleoside triphosphate pyrophosphorylase (xtp), EC 3.6.1.66
   H2O + XTP => H+ + Diphosphate + Xanthosine 5'-phosphate  (cytosol)
   Genes: WP_054253020.1

46. 5'-nucleotidase (XMP), EC 3.1.3.5
   H2O + Xanthosine 5'-phosphate => Phosphate + Xanthosine  (cytosol)
   Genes: WP_054252646.1 or WP_054252985.1

47. Xanthosine hydrolase, EC 3.2.2.1
   H2O + Xanthosine => D-Ribose + Xanthine  (cytosol)

48. Xanthine phosphoribosyltransferase, EC 2.4.2.8
   5-Phospho-alpha-D-ribose 1-diphosphate + Xanthine => Diphosphate + Xanthosine 5'-phosphate  (cytosol)
   Genes: WP_054252510.1

49. Guanine phosphoribosyltransferase, EC 2.4.2.8
   Guanine + 5-Phospho-alpha-D-ribose 1-diphosphate => GMP + Diphosphate  (cytosol)
   Genes: WP_054251850.1 or WP_054252105.1

50. Guanylate kinase (GMP:ATP), EC 2.7.4.8
   ATP + GMP <=> ADP + GDP  (cytosol)
   Genes: WP_054252170.1

51. 5'-nucleotidase (GMP), EC 3.1.3.5
   GMP + H2O => Guanosine + Phosphate  (cytosol)
   Genes: WP_054252646.1 or WP_054252985.1

52. Guanosine kinase, EC 2.7.1.73
   ATP + Guanosine => ADP + GMP + H+  (cytosol)

53. Nicotinate-nucleotide adenylyltransferase, EC 2.7.7.18
   ATP + H+ + Nicotinate D-ribonucleotide <=> Deamino-NAD+ + Diphosphate  (cytosol)
   Genes: WP_054251982.1

54. 5'-nucleotidase (CMP), EC 3.1.3.91
   CMP + H2O => Cytidine + Phosphate  (cytosol)
   Genes: WP_054252646.1 or WP_054252985.1

55. Cytidine deaminase, EC 3.5.4.5
   Cytidine + H+ + H2O => Ammonium + Uridine  (cytosol)
   Genes: WP_054252148.1

56. ATP:cytidine 5'-phosphotransferase, EC 2.7.1.48
   ATP + Cytidine => ADP + CMP + H+  (cytosol)
   Genes: WP_054252481.1

57. Cytidine kinase (GTP), EC 2.7.1.48
   Cytidine + GTP => CMP + GDP + H+  (cytosol)
   Genes: WP_054252183.1 or WP_054252481.1

58. 5'-nucleotidase (AMP), EC 3.1.3.5
   AMP + H2O => Adenosine + Phosphate  (cytosol)
   Genes: WP_054252646.1 or WP_054252985.1

59. Adenosine kinase, EC 2.7.1.74
   Adenosine + ATP => ADP + AMP + H+  (cytosol)
   Genes: WP_054251594.1

60. Nucleoside-triphosphatase (GTP), EC 3.6.5.6
   GTP + H2O => GDP + H+ + Phosphate  (cytosol)
   Genes: WP_082380191.1

61. Nucleoside-triphosphatase (CTP), EC 3.6.1.5
   CTP + H2O => CDP + H+ + Phosphate  (cytosol)
   Genes: WP_082380191.1

62. Nucleoside triphosphate pyrophosphorylase (gtp), EC 3.6.1.8
   GTP + H2O => GMP + H+ + Diphosphate  (cytosol)
   Genes: WP_054251844.1

63. Nucleoside triphosphate pyrophosphorylase (ctp), EC 3.6.1.8
   CTP + H2O => CMP + H+ + Diphosphate  (cytosol)
   Genes: WP_054251844.1

64. Nucleoside triphosphate pyrophosphorylase (datp), EC 3.6.1.19
   DATP + H2O => DAMP + H+ + Diphosphate  (cytosol)
   Genes: WP_054251844.1

65. Deoxyadenylate kinase, EC 2.7.4.3
   ATP + DAMP <=> ADP + DADP  (cytosol)
   Genes: WP_054251594.1 or WP_054252938.1

66. 5'-nucleotidase (dAMP), EC 3.1.3.89
   DAMP + H2O => Deoxyadenosine + Phosphate  (cytosol)
   Genes: WP_054252646.1 or WP_054252985.1

67. Nucleoside triphosphate pyrophosphorylase (atp), EC 3.6.1.8
   ATP + H2O => AMP + H+ + Diphosphate  (cytosol)
   Genes: WP_054251844.1

68. Pyruvate kinase(2), EC 2.7.1.40
   H+ + Phosphoenolpyruvate + UDP => Pyruvate + UTP  (cytosol)

69. Nucleoside triphosphate pyrophosphorylase (utp), EC 3.6.1.8
   H2O + UTP => H+ + Diphosphate + UMP  (cytosol)
   Genes: WP_054251844.1

70. Ribonucleoside-diphosphate reductase (ADP), EC 1.17.4.1
   ADP + Reduced thioredoxin => DADP + H2O + Oxidized thioredoxin  (cytosol)
   Genes: WP_054251875.1 or WP_054252367.1

71. Ribonucleoside-diphosphate reductase (GDP), EC 1.17.4.1
   GDP + Reduced thioredoxin => DGDP + H2O + Oxidized thioredoxin  (cytosol)
   Genes: WP_054251875.1 or WP_054252367.1

72. Deoxyguanylate kinase (dGMP:ATP), EC 2.7.4.8
   ATP + DGMP <=> ADP + DGDP  (cytosol)
   Genes: WP_054252170.1

73. Nucleoside-diphosphate kinase (ATP:dGDP), EC 2.7.4.6
   ATP + DGDP <=> ADP + DGTP  (cytosol)

74. Nucleoside triphosphate pyrophosphorylase (dgtp), EC 3.6.1.19
   DGTP + H2O => DGMP + H+ + Diphosphate  (cytosol)
   Genes: WP_054251844.1

75. 5'-nucleotidase (dGMP), EC 3.1.3.89
   DGMP + H2O => Deoxyguanosine + Phosphate  (cytosol)
   Genes: WP_054252646.1 or WP_054252985.1

76. Nucleoside triphosphate tripolyhydrolase, EC 3.1.5.1
   DGTP + H2O => Deoxyguanosine + Inorganic triphosphate  (cytosol)
   Genes: WP_054252313.1

77. Ribonucleoside-diphosphate reductase (GDP) (glutaredoxin)
   GDP + Glutaredoxin (reduced) => DGDP + Glutaredoxin (oxidized) + H2O  (cytosol)

78. Ribonucleoside-diphosphate reductase (UDP), EC 1.17.4.1
   Reduced thioredoxin + UDP => DUDP + H2O + Oxidized thioredoxin  (cytosol)
   Genes: WP_054251875.1 or WP_054252367.1

Genes: WP_054252975.1, WP_054251594.1, WP_054252105.1, WP_054252148.1, WP_054252481.1, WP_054252183.1, WP_054252057.1, WP_054252938.1, WP_054252170.1, WP_054251901.1, WP_054252529.1, WP_054252080.1, WP_054251927.1, WP_054251850.1, WP_054251982.1, WP_054252646.1, WP_054252881.1, WP_054252985.1, WP_082380191.1, WP_054251844.1, WP_054253020.1, WP_054252313.1, WP_054251735.1, WP_054251875.1, WP_054252367.1, WP_054252507.1, WP_054252094.1, WP_054251493.1, WP_054251709.1, WP_054252510.1